Cholesterol metabolism in Ruminococcus callidus ATCC 2776001
Subsystem of AGORA 1.03 Ruminococcus callidus ATCC 2776001, a genome-scale metabolic model of Ruminococcus callidus ATCC 2776001. It holds 3 reactions and 2 genes.

1. Dimethylallyltranstransferase (DMATT), EC 2.5.1.1
   Dimethylallyl diphosphate + Isopentenyl diphosphate -> Geranyl diphosphate + Diphosphate  (cytosol)
   Genes: unknown genes and g.215865.CDS.1221

2. Geranyltranstransferase (GRTT), EC 2.5.1.10
   Geranyl diphosphate + Isopentenyl diphosphate -> Farnesyl diphosphate + Diphosphate  (cytosol)
   Genes: unknown genes and g.215865.CDS.1221

3. Farnesyltranstransferase (FRTT), EC 2.5.1.29
   Farnesyl diphosphate + Isopentenyl diphosphate -> 2-trans,6-trans,10-trans-geranylgeranyl diphosphate(3-) + Diphosphate  (cytosol)
   Genes: g.215865.CDS.2005